SRR22360817_bin.27 (ParkinsonLab/Chicken_microbiome): (S)-lactate fermentation to propanoate, acetate and hydrogen
Organism: an organism or community that the file does not name
5 reactions and 3 genes.

1. ATP:acetate phosphotransferase, EC 2.7.2.1
   ATP + Acetate <=> ADP + Acetylphosphate  (cytosol)
   Genes: k141_160376_5322_4141

2. (S)-Lactate:NAD+ oxidoreductase, EC 1.1.1.27
   NAD + L-Lactate <=> H+ + Pyruvate + NADH  (cytosol)
   Genes: k141_80437_6272_5337

3. Acetyl-CoA:formate C-acetyltransferase, EC 2.3.1.54
   Pyruvate + CoA => Acetyl-CoA + Formate  (cytosol)
   Genes: k141_46924_11326_9398

4. 3-Mercaptolactate:NAD+ oxidoreductase, EC 1.1.1.27
   NAD + 3-Mercaptolactate <=> H+ + NADH + Mercaptopyruvate  (cytosol)
   Genes: k141_80437_6272_5337

5. propanoyl-CoA:formate C-propanoyltransferase, EC 2.3.1.54
   CoA + 2-Oxobutyrate => Formate + Propionyl-CoA  (cytosol)
   Genes: k141_46924_11326_9398

Genes: k141_46924_11326_9398, k141_160376_5322_4141, k141_80437_6272_5337